Model Exported from COBRA Toolbox (egreen18/LrGG_GEM): Pentose phosphate pathway
Organism: an organism or community that the file does not name
11 reactions and 15 genes.
The model file names no subsystems; reactions are grouped by the subsystem or pathway that their identifiers have in BiGG, VMH, KEGG or MetaCyc, so a group may be only a fragment of its pathway.

- 2-Dehydro-3-deoxy-D-gluconate 6-phosphate → Pyruvate + Glyceraldehyde 3-phosphate in the cytosol. 2-dehydro-3-deoxy-phosphogluconate aldolase (EC 4.1.2.55), encoded by COBRAProtein205 or COBRAProtein238.
- Glyceraldehyde 3-phosphate + Sedoheptulose 7-phosphate ⇌ D-Fructose 6-phosphate + D-Erythrose 4-phosphate in the cytosol. Transaldolase (EC 2.2.1.2), encoded by COBRAProtein240 or COBRAProtein624 or COBRAProtein215.
- Sedoheptulose 1,7-bisphosphate ⇌ Dihydroxyacetone phosphate + D-Erythrose 4-phosphate in the cytosol. Sedoheptulose 1,7-bisphosphate D-glyceraldehyde-3-phosphate-lyase (EC 4.1.2.13), encoded by COBRAProtein166.
- D-Erythrose 4-phosphate + D-Xylulose 5-phosphate ⇌ D-Fructose 6-phosphate + Glyceraldehyde 3-phosphate in the cytosol. Transketolase (EC 2.2.1.1), encoded by COBRAProtein636 and COBRAProtein637.
- Alpha-D-Ribose 5-phosphate + D-Xylulose 5-phosphate ⇌ Glyceraldehyde 3-phosphate + Sedoheptulose 7-phosphate in the cytosol. Transketolase (EC 2.2.1.1), encoded by COBRAProtein636 and COBRAProtein637.
- NADP+ + D-Glucose 6-phosphate ⇌ H+ + NADPH + 6-phospho-D-glucono-1,5-lactone in the cytosol. Glucose 6-phosphate dehydrogenase (EC 1.1.1.49), encoded by COBRAProtein291.
- H2O + 6-phospho-D-glucono-1,5-lactone → H+ + 6-Phospho-D-gluconate in the cytosol. 6-phosphogluconolactonase (EC 3.1.1.31), encoded by COBRAProtein526.
- NADP+ + 6-Phospho-D-gluconate → NADPH + CO2 + D-Ribulose 5-phosphate in the cytosol. Phosphogluconate dehydrogenase (EC 1.1.1.44), encoded by COBRAProtein357 or COBRAProtein358.
- D-Ribulose 5-phosphate ⇌ D-Xylulose 5-phosphate in the cytosol. Ribulose 5-phosphate 3-epimerase (EC 5.1.3.1), encoded by COBRAProtein595.
- Alpha-D-Ribose 5-phosphate ⇌ D-Ribulose 5-phosphate in the cytosol. Ribose-5-phosphate isomerase (EC 5.3.1.6), encoded by COBRAProtein596.
- D-Glucose 6-phosphate ⇌ Beta D glucose 6 phosphate in the cytosol. Glucose 6 phosphate isomerase (EC 5.3.1.9), encoded by COBRAProtein292.